645462.3 (emmamglass/PATHGENN): Reactions with no subsystem
Organism: Clostridioides difficile CD196
89 reactions and 184 genes.
Gene identifiers with a prefix, such as pdc:CDIF630_01434, appear to be sequence matches in KEGG and can belong to other species.

1. [enzyme]-S-sulfanylcysteine:tRNA-uridine sulfurtransferase(ATP-hydrolysing) (rxn14132_c), EC 2.8.1.4
   ATP + tRNA uridine + C15812 <=> tRNA containing s2U + PPi + AMP + C15811  (cytosol)
   Genes: pdc:CDIF630_01434 or rxy:Rxyl_1354

2. Pled (rxn26310_c), EC 2.7.7.65
   2 GTP <=> cdiGMP + 2 PPi + 2 H+  (cytosol)
   Genes: mzi:HWN40_06070 or orm:HTY61_05640 or kst:KSMBR1_1896 or ddf:DEFDS_0740 or gtl:EP073_00665 or siv:SSIL_1915 or mls:MSLAZ_1145 or hebr:AEBR_0662 or arc:ABLL_1602 or aar:Acear_0873 or pdc:CDIF630_00650 or aell:AELL_1564 or rpg:MA5_02515 or nap:C3L23_05350 or mpli:E1742_00420 or ome:OLMES_3581 or mbu:Mbur_2108 or tjr:TherJR_1765 or cpaf:C6V80_04745 or jal:BZG29_19220 or paih:ASL14_26080 or afl:Aflv_1936 or apai:APAC_1791 or mpy:Mpsy_3013 or mmaz:MmTuc01_3093 or pseg:D3H65_14115 or acp:A2cp1_2397 or emt:CPZ25_011810 or nap:C3L23_00405 or cthd:CDO33_10005 or mfz:AOB57_012800 or brn:D1F64_13535 or mev:Metev_1159 or dei:C4375_17490 or rbe:RBE_0973 or ahs:AHALO_2094 or minf:MESINF_0020 or wen:wHa_01880 or cdc:CD196_0477 or mpz:Marpi_0688 or mgm:Mmc1_2943 or pht:BLM14_10260 or mbu:Mbur_1899

3. Phosphodiesterase (Misleading) (rxn26073_c), EC 3.1.4.52
   H2O + cdiGMP <=> 5'-Phosphoguanylyl(3'->5')guanosine + H+  (cytosol)
   Genes: kna:B0W47_00965 or lbq:CKQ53_14005 or vcl:VCLMA_A1440 or ksc:CD178_02739 or enr:H650_10540 or enf:AKI40_0896 or pzu:PHZ_c0552 or vas:GT360_09370

4. N-Acetylmuramoyl-Ala amidohydrolase (rxn02875_c), EC 3.5.1.28
   N-Acetylmuramoyl-Ala + H2O <=> N-Acetyl-D-muramoate + L-Alanine  (cytosol)
   Genes: pdc:CDIF630_03047 or hhw:NCTC503_02168 or fpf:DCC35_18615 or cdf:CD630_35630 or sth:STH1089 or bacq:DOE78_23035 or cbk:CLL_A3205 or pek:FFJ24_018405 or phx:KGNDJEFE_00736 or cpo:COPRO5265_1143 or aur:HMPREF9243_1865 or pdc:CDIF630_03024 or ctyk:CTK_C04630 or cdc:CD196_0734 or meku:HUW50_01510 or cdf:CD630_18980 or cno:NT01CX_2157 or bacy:QF06_16205 or cdc:CD196_2625 or ctyk:CTK_C04620 or cdf:CD630_01060 or cdc:CD196_1488 or eat:EAT1b_2208 or micg:GJV80_20440 or roc:HF520_02550 or pdc:CDIF630_02416 or cdrk:B9W14_18950 or csq:CSCA_5254 or cbol:CGC65_22710 or aqt:FN924_06715 or hmo:HM1_2867 or carg:RSJ17_10895

5. Protein biosynthesis (protein_rxn)
   0.5 L-Isoleucine + 0.5 L-Alanine + 0.25 L-Arginine + 0.5 L-Asparagine + 0.5 L-Aspartate + 0.05 L-Cysteine + 0.25 L-Glutamine + 0.5 L-Glutamate + 0.5 Glycine + 0.05 L-Histidine + 0.5 L-Leucine + 0.5 L-Lysine + 0.25 L-Methionine + 0.5 L-Phenylalanine + 0.25 L-Proline + 0.5 L-Serine + 0.5 L-Threonine + 0.05 L-Tryptophan + 0.25 L-Tyrosine + 0.5 L-Valine + H2O + 20 ATP => Protein biosynthesis + 20 ADP + 20 Phosphate  (cytosol)

6. Biomass Reaction (biomass_GmPos)
   0.4 Protein biosynthesis + 0.15 RNA transcription + 0.05 DNA replication + 0.05 Lipid + 0.2 Cell Wall polymer + 0.2 Cofactor Pool + 20 H2O + 20 ATP => Biomass + 20 ADP + 20 Phosphate  (cytosol)

7. O3-Acetyl-L-serine acetate-lyase (adding hydrogen sulfide) (rxn33241_c), EC 2.5.1.47, 2.5.1.49
   H2S2O3 + O-Acetyl-L-serine + trdrd <=> Acetate + Sulfite + L-Cysteine + trdox + H+  (cytosol)
   Genes: cdf:CD630_15940 or pfla:Pflav_073950 or cdf:CD630_18250 or cdf:CD630_16650

8. Citrate Oxaloacetate-Lyase (Forming Acetate From The Pro-S Carboxymethyl Group Of Citrate) (rxn00265_c), EC 4.1.3.6
   Citrate <=> Acetate + Oxaloacetate  (cytosol)
   Genes: sia:M1425_0440

9. Hydrogen Sulfide Nadp Oxidoreductase (rxn31408_c)
   3 H2O + NADP + H2S <=> NADPH + 5 H+ + Sulfite  (cytosol)
   Genes: tsh:Tsac_1655 or cdf:CD630_22310 or cdc:CD196_2089 or cdf:CD630_22320

10. thiazole phosphate synthesis (rxn09310_c)
   ATP + L-Tyrosine + L-Cysteine + 1-deoxy-D-xylulose5-phosphate => 4-Hydroxy-benzylalcohol + H2O + CO2 + PPi + AMP + L-Alanine + 2 H+ + 4-Methyl-5--2-phosphoethyl-thiazole  (cytosol)

11. 4-hydroxy-benzyl-alcohol dehydrogenase (rxn12239_c)
   NAD + 4-Hydroxy-benzylalcohol => NADH + H+ + p-Hydroxybenzaldehyde  (cytosol)

12. ATP:N-acetyl-D-glucosamine 1-phosphotransferase (rxn15882_c), EC 2.7.1.162
   N-Acetyl-beta-D-glucosamine + ATP <=> 2-acetamido-2-deoxy-1-O-phosphonato-alpha-D-glucopyranose + ADP + H+  (cytosol)
   Genes: rtr:RTCIAT899_CH00165 or mro:MROS_1678

13. NADH:(quinone-acceptor) oxidoreductase (rxn06429_c), EC 1.6.5.2
   Vitamin K + NADH + H+ <=> Reduced Vitamin K + NAD  (cytosol)
   Genes: mhi:Mhar_2273 or dwd:DSCW_49790 or dat:HRM2_16600 or dto:TOL2_C35980 or bbp:BBPR_1114 or rpj:N234_36945 or cdf:CD630_08100 or cdc:CD196_1330

14. 2-oxoglutarate synthase (rxn31312_c), EC 1.2.7.3
   Succinyl-CoA + CO2 + H+ + Reducedferredoxin <=> CoA + 2-Oxoglutarate + Oxidizedferredoxin  (cytosol)
   Genes: cdf:CD630_01170 or pdc:CDIF630_02669 or pdc:CDIF630_02671 or cdf:CD630_01150 or pdc:CDIF630_02431 or pdc:CDIF630_02672 or cdf:CD630_01180 or cdc:CD196_2063 or cdf:CD630_21980 or cdc:CD196_2060 or cdf:CD630_01160 or pdc:CDIF630_02670 or pfu:PF1771

15. (FeFe)-hydrogenase (rxn35454_c), EC 1.12.7.2, 1.12.99.-
   2 H+ + 2 Reducedferredoxin <=> 2 Oxidizedferredoxin + H2  (cytosol)
   Genes: pca:Pcar_2502 or slp:Slip_1534 or ctc:CTC_02417

16. Fructokinase (rxn33497_c), EC 2.7.1.1, 2.7.1.4
   ATP + D-Fructose <=> ADP + H+ + D-fructose-6-phosphate  (cytosol)
   Genes: cdc:CD196_1726

17. 3'(2'),5'-BISPHOSPHATE-NUCLEOTIDASE-RXN (rxn32810_c), EC 3.1.3.7
   Adenosine 3-5-bisphosphate + H2O => Phosphate + AMP  (cytosol)
   Genes: dal:Dalk_2742 or cdc:CD196_1175 or kst:KSMBR1_2007 or oho:Oweho_1258 or txy:Thexy_1257

18. ATP:adenylylsulfate 3'-phosphotransferase (rxn03372_c), EC 2.7.1.25
   Adenylylselenate + ATP <=> 3'-Phosphoadenylylselenate + ADP + H+  (cytosol)
   Genes: age:AA314_06455 or siw:GH266_22410 or cace:CACET_c13400 or azz:DEW08_13305 or dvn:HQ394_03370

19. 6-Phospho-Beta-D-Glucosyl-(1->4)-D-Glucose 6-Phosphoglucohydrolase (rxn15078_c), EC 3.2.1.86
   cellobiose 6-phoshate + H2O <=> beta-D-Glucose + beta-D-Glucose 6-phosphate  (cytosol)
   Genes: cdc:CD196_2927 or cdc:CD196_0374 or cdc:CD196_2887 or cdc:CD196_2731 or cdc:CD196_2871 or cdc:CD196_2921 or cdc:CD196_0767 or cdc:CD196_2907

20. 2-Propyn-1-al:NAD+ oxidoreductase (rxn32956_c), EC 1.2.1.3
   2-Propyn-1-al + H2O + NAD <=> Propynoate + NADH + 2 H+  (cytosol)
   Genes: cdc:CD196_2070

21. Purine-Nucleoside:Phosphate Ribosyltransferase (rxn01684_c), EC 2.4.2.1
   Purine + Ribose 1-phosphate => Nebularine + Phosphate  (cytosol)
   Genes: cdc:CD196_1084 or ols:Olsu_1422

22. glutathione-disulfide reductase (rxn34789_c), EC 1.8.1.7
   NADH + H+ + Oxidized glutathione <=> NAD + 2 GSH  (cytosol)
   Genes: llm:llmg_2331

23. rxn03282 (rxn03282_c), EC 1.1.1.1
   5beta-Cholestane-3alpha,7alpha,26-triol + NAD <=> NADH + H+ + 3alpha,7alpha-Dihydroxy-5beta-cholestan-26-al  (cytosol)
   Genes: pfu:PF0075 or toc:Toce_0214

24. 3alpha,7alpha-Dihydroxy-5beta-cholestan-26-al:NAD+ oxidoreductase (rxn33557_c), EC 1.2.1.3
   3alpha,7alpha-Dihydroxy-5beta-cholestan-26-al + H2O + NAD <=> 3alpha,7alpha-Dihydroxy-5beta-cholestanate + NADH + 2 H+  (cytosol)
   Genes: cdc:CD196_2070

25. Monocarboxylic acid amide amidohydrolase (rxn06522_c), EC 3.5.1.4
   Monocarboxylic acid amide + H2O <=> NH3 + Carboxylic acid  (cytosol)
   Genes: lagg:B0E33_10030 or vei:Veis_0353 or fbt:D770_25305

26. Diphthine:ammonia ligase (ADP-forming) (rxn06425_c), EC 6.3.1.14, 6.3.2.22
   Diphthine + ATP + NH3 <=> Diphthamide + ADP + Phosphate + H+  (cytosol)
   Genes: pdc:CDIF630_01578

27. Aconitate Hydratase, Glyoxysome (rxn35518_c), EC 4.2.1.3
   Citrate <=> Isocitrate  (cytosol)
   Genes: cdc:CD196_0782

28. acetyl-CoA:corrinoid protein O-acetyltransferase (rxn12080_c), EC 2.3.1.169
   Corrinoid + Acetyl-CoA + 2 H+ <=> Methylcorrinoid + CoA + CO  (cytosol)
   Genes: cdf:CD630_07280

29. Histidinol dehydrogenase (rxn28381_c), EC 1.1.1.23
   H2O + 2 NAD + L-Histidinol <=> 2 NADH + 3 H+ + L-Histidine  (cytosol)
   Genes: cdf:CD630_15820

30. Cytochrome C Oxidase (rxn33884_c), EC 1.7.2.1, 1.9.3.1
   4 Cytochrome c2+ + O2 + 4 H+ <=> 4 Cytochrome c3+ + 2 H2O  (cytosol)
   Genes: hhy:Halhy_4875

31. CTP:tRNA cytidylyltransferase (rxn16221_c), EC 2.7.7.72
   tRNA with a 3' cytidine + CTP <=> tRNA with a 3' CC + PPi + H+  (cytosol)
   Genes: taci:TDSAC_1224 or cdc:CD196_2312 or carg:RSJ17_11065

32. ATP:tRNA adenylyltransferase (rxn16223_c), EC 2.7.7.72
   tRNA with a 3' CC + ATP <=> tRNA with a 3' CCA end + PPi + H+  (cytosol)
   Genes: taci:TDSAC_1224 or cdc:CD196_2312 or carg:RSJ17_11065

33. Udp Glucose Nad 6 Oxidoreductase (rxn31394_c)
   H2O + NAD + UDP-glucose => UDPglucuronate + NADH + 4 H+  (cytosol)
   Genes: cdc:CD196_2612

34. UDP-N-acetyl-D-glucosamine:protein-O-beta-N-acetyl-D-glucosaminyl transferase (rxn16520_c), EC 2.4.1.255
   [Protein]-L-serine + UDP-N-acetylglucosamine <=> [Protein]-3-O-(N-acetyl-D-glucosaminyl)-L-serine + UDP  (cytosol)
   Genes: aba:Acid345_4728

35. Se-Adenosylselenohomocysteine hydrolase (rxn03378_c), EC 3.3.1.1
   Se-Adenosylselenohomocysteine + H2O <=> Selenohomocysteine + Adenosine  (cytosol)
   Genes: prg:RB151_009590

36. precorrin-6Y C5,15-methyltransferase (decarboxylating) (rxn04051_c), EC 2.1.1.132
   Cobalt-precorrin 6B + 2 S-Adenosyl-L-methionine <=> Cobalt-precorrin 8 + CO2 + 2 S-Adenosyl-homocysteine + H+  (cytosol)
   Genes: cdc:CD196_3203 or mif:Metin_0155 or cdc:CD196_3204 or mfs:MFS40622_0928

37. tRNA-guanine:queuine tRNA-ribosyltransferase (rxn06485_c), EC 2.4.2.29
   Base Q + tRNA guanine <=> tRNA queuine + Guanine  (cytosol)
   Genes: psf:PSE_3210 or cdc:CD196_2644

38. 4-(phosphonooxy)threonine:NAD oxidoreductase (rxn11663_c), EC 1.1.1.262
   NAD + 4-(Phosphonooxy)-threonine => NADH + CO2 + 3-Amino-2-oxopropyl phosphate  (cytosol)
   Genes: rhj:HZY79_12550

39. UDP-glucose:ditrans,octacis-undecaprenyl-phosphate glucose phosphotransferase (rxn16485_c), EC 2.7.8.31
   (2Z,6Z,10Z,14Z,18Z,22Z,26Z,30Z,34E,38E)-3,7,11,15,19,23,27,31,35,39,43-undecamethyltetratetraconta-2,6,10,14,18,22,26,30,34,38,42-undecaen-1-yl phosphate + UDP-glucose <=> alpha-D-Glucopyranosyl-diphospho-ditrans,octacis-undecaprenol + UMP  (cytosol)
   Genes: pbor:BSF38_00473

40. (S)-2-Acetolactate pyruvate-lyase (carboxylating) (rxn34626_c), EC 2.2.1.6
   2-Hydroxyethyl-ThPP + Pyruvate <=> TPP + (2S)-2-hydroxy-2-methyl-3-oxobutanoate  (cytosol)
   Genes: cdc:CD196_1437

41. (S)-2-Aceto-2-hydroxybutanoate pyruvate-lyase (carboxylating) (rxn31792_c), EC 2.2.1.6
   2-Oxobutyrate + 2-Hydroxyethyl-ThPP <=> TPP + 2-Aceto-2-hydroxybutanoate  (cytosol)
   Genes: cdc:CD196_1437

42. 2-Acetolactate pyruvate-lyase (carboxylating) (rxn33391_c), EC 2.2.1.6
   Pyruvate + 2-Hydroxyethyl-ThPP <=> TPP + ALCTT  (cytosol)
   Genes: cdc:CD196_1437

43. Sterol Nadph Oxygen Oxidoreductase 14 Methyl Cleaving (rxn31478_c)
   2 Obtusifoliol + 2 NADPH + 3 O2 => 2 delta8,14 -Sterol + 2 H2O + 2 NADP + 2 Formate + 4 H+  (cytosol)
   Genes: mmob:F6R98_20975

44. Lanosterol Nadph Oxygen Oxidoreductase 14 Methyl Cleaving (rxn31477_c)
   2 Lanosterol + 2 NADPH + 3 O2 => 2 4,4-Dimethyl-5alpha-cholesta-8,14,24-trien-3beta-ol + 2 H2O + 2 NADP + 2 Formate + 4 H+  (cytosol)
   Genes: mmob:F6R98_20975

45. Methanol Hydrogen Peroxide Oxidoreductase (rxn31397_c), EC 1.11.1.21, 1.11.1.6, 1.11.1.7
   Methanol + H2O2 => 2 H2O + Formaldehyde  (cytosol)
   Genes: rsa:RSal33209_0845

46. Dihydrolipoamide Dehydrogenase (rxn38078_c), EC 1.8.1.4
   NAD + Dihydrolipoamide <=> NADH + H+ + Lipoamide  (cytosol)
   Genes: cdc:CD196_0669 or cdc:CD196_0040

47. 3-Methyl-2-Oxobutanoate:Lipoamide Oxidoreductase(Decarboxylating And Acceptor-2-Methylpropanoylating) (rxn30541_c), EC 1.2.4.4
   Lipoamide + H+ + 3-Methyl-2-oxobutanoate => S-(2-Methylpropionyl)-dihydrolipoamide + CO2  (cytosol)
   Genes: vbs:EGM51_15505

48. 2-oxoisovalerate dehydrogenase, putative / 3-methyl-2-oxobutanoate dehydrogenase, putative / branched-chain alpha-keto acid dehydrogenase E1 alpha subunit, putative (rxn31250_c), EC 1.2.4.4
   2-Oxo-3-methylvalerate + H+ + Lipoamide <=> S-(2-Methylbutanoyl)-dihydrolipoamide + CO2  (cytosol)
   Genes: vbs:EGM51_15505

49. PYRUVATEDECARB-RXN (rxn38276_c), EC 1.2.4.1
   Pyruvate + H+ + Lipoamide => CO2 + S-Acetyldihydrolipoamide  (cytosol)
   Genes: lhf:JCM16775_0837 or lgo:JCM16774_1759

50. (5-L-Glutamyl)-Peptide:Se-Methylselenocysteine 5-Glutamyltransferase (rxn06817_c), EC 2.3.2.2
   Se-Methylselenocysteine + (5-L-Glutamyl)-peptide <=> 5-L-Glutamyl-Se-methylselenocysteine + Peptide  (cytosol)
   Genes: cdf:CD630_15340

51. gamma-glutamyltranspeptidase family protein (rxn31675_c), EC 2.3.2.2
   Leukotriene C4 + H2O <=> LTD4 + 2-Aminoglutaric acid  (cytosol)
   Genes: cdf:CD630_15340

52. Gamma Glutamyl Beta Aminopropiononitrile Amidohydrolase (rxn31443_c)
   2-Aminoglutaric acid + H+ + L-3-Cyanoalanine => gamma-Glutamyl-3-aminopropiononitrile + H2O + CO2  (cytosol)
   Genes: cdf:CD630_15340

53. Cyanoglycoside glucohydrolase (rxn32425_c), EC 3.2.1.21
   Cyanoglycoside + H2O <=> Cyanohydrin + D-Glucose  (cytosol)
   Genes: now:GBF35_11770 or noa:BKM31_32915

54. dTDPglucose 4-epimerase (rxn32605_c), EC 5.1.3.2
   dTDPglucose <=> dTDP-galactose  (cytosol)
   Genes: cdc:CD196_2555

55. Nicotinate Nucleotide Pyrophosphate Phosphoribosyltransferase Carboxylating (rxn31437_c)
   H+ + 5 PRPP + 3 Quinolinate => 6 PPi + 13 CO + 3 Nicotinate ribonucleotide  (cytosol)
   Genes: pdc:CDIF630_02610

56. Atp:L-Selenomethione S-Adenosyltransferase (rxn03264_c), EC 2.5.1.6
   H2O + ATP + Selenomethionine <=> Se-Adenosylselenomethionine + Phosphate + PPi + H+  (cytosol)
   Genes: cdf:CD630_01300

57. Peptidoglycan synthesis (peptidoglycan_rxn)
   Undecaprenyl-diphospho-N-acetylmuramoyl-(N-acetylglucosamine)-L-alanyl-gamma-D-glutamyl-L-lysyl-D-alanyl-D-alanine + Undecaprenyl-diphospho-N-acetylmuramoyl--N-acetylglucosamine-L-ala-D-glu-meso-2-6-diaminopimeloyl-D-ala-D-ala + 4 ATP + H2O => generic peptidoglycan (mass) + Bactoprenyl diphosphate + 0.5 D-Alanine + 4 ADP + 4 Phosphate  (cytosol)

58. Gram positive cell wall biosynthesis (GmPos_cellwall)
   0.05 Teichoic acid + 1.5 generic peptidoglycan (mass) => Cell Wall polymer  (cytosol)

59. Glycerol-3-Phosphate: Acyl-Coa Acyltransferase (16:0) (rxn10202_c), EC 2.3.1.15
   H+ + Glycerol-3-phosphate + Palmitoyl-CoA => CoA + 1-hexadecanoyl-sn-glycerol 3-phosphate  (cytosol)

60. palmitoyl-1-acylglycerol-3-phosphate O-acyltransferase (rxn10211_c), EC 2.3.1.51
   1-hexadecanoyl-sn-glycerol 3-phosphate + Palmitoyl-CoA => 1,2-dihexadecanoyl-sn-glycerol 3-phosphate + CoA  (cytosol)

61. CDP-diacylglycerol synthetase (n-C16:0) (rxn08309_c), EC 2.7.7.41
   CTP + 1,2-dihexadecanoyl-sn-glycerol 3-phosphate => CDP-1,2-dihexadecanoylglycerol + PPi + H+  (cytosol)

62. Phosphatidylglycerol synthase (n-C16:0) (rxn09111_c), EC 2.7.8.5
   Glycerol-3-phosphate + CDP-1,2-dihexadecanoylglycerol => CMP + Phosphatidylglycerophosphate dihexadecanoyl  (cytosol)

63. Lipid composition (lipid_rxn)
   0.005 Phosphatidylglycerophosphate dihexadecanoyl + 0.005 Diglucosyl-1,2 dipalmitoylglycerol + 0.005 Phosphatidylglycerophosphate ditetradecanoyl + 0.005 Phosphatidylglycerol dioctadecanoyl + 0.005 Diglucosyl-1,2 dimyristoylglycerol + 0.005 Monoglucosyl-1,2 dipalmitoylglycerol + 0.005 Monoglucosyl-1,2 dimyristoylglycerol => Lipid  (cytosol)

64. Phosphatidate phosphatase (n-C16:0) (rxn09065_c), EC 3.1.3.4
   H2O + 1,2-dihexadecanoyl-sn-glycerol 3-phosphate => Phosphate + H+ + 1,2-Diacyl-sn-glycerol dihexadecanoyl  (cytosol)

65. palmitoyl-UDP-glucosyltransferase (monoglucosyl) (rxn10280_c)
   1,2-Diacyl-sn-glycerol dihexadecanoyl + UDP-glucose => Monoglucosyl-1,2 dipalmitoylglycerol + UDP  (cytosol)

66. palmitoyl-UDP-glucosyltransferase (diglucosyl) (rxn10271_c)
   UDP-glucose + Monoglucosyl-1,2 dipalmitoylglycerol => UDP + Diglucosyl-1,2 dipalmitoylglycerol  (cytosol)

67. RXN-9771 (rxn25829_c)
   H2O + Iminoaspartate => NH3 + Oxaloacetate  (cytosol)

68. Teichoic acid biosynthesis (teichoicacid_rxn)
   N-Acetyl-beta-D-mannosaminyl-1,4-N-acetyl-D- glucosaminyldiphosphoundecaprenol + CDPglycerol => Teichoic acid + CMP  (cytosol)

69. RNA transcription (rna_rxn)
   0.5 CTP + 0.5 UTP + 2 ATP + 0.5 GTP + H2O => RNA transcription + 2 ADP + 2 Phosphate + PPi  (cytosol)

70. 4-amino-2-methyl-5-phosphomethylpyrimidine synthetase (rxn10095_c)
   H2O + AIR => 2 Formate + 4 H+ + 4-Amino-5-phosphomethyl-2-methylpyrimidine  (cytosol)

71. Fatty Acid Biosynthesis (N-C18:0) (rxn10954_c)
   16 NADPH + 15 H+ + Acetoacetyl-ACP + 7 Malonyl-acyl-carrierprotein- => 8 H2O + 16 NADP + 7 CO2 + 7 ACP + Octadecanoyl-ACP  (cytosol)

72. 1-octadecanoyl-sn-glycerol 3-phosphate O-acyltransferase (n-C18:0) (rxn08088_c), EC 2.3.1.51
   1-octadecanoyl-sn-glycerol 3-phosphate + Octadecanoyl-ACP + 2 H+ => 1,2-dioctadecanoyl-sn-glycerol 3-phosphate + ACP  (cytosol)

73. CDP-diacylglycerol synthetase (n-C18:0) (rxn08311_c), EC 2.7.7.41
   CTP + 1,2-dioctadecanoyl-sn-glycerol 3-phosphate => PPi + H+ + CDP-1,2-dioctadecanoylglycerol  (cytosol)

74. Phosphatidylglycerol synthase (n-C18:0) (rxn09113_c), EC 2.7.8.5
   CDP-1,2-dioctadecanoylglycerol + Glycerol-3-phosphate => Phosphatidylglycerophosphate dioctadecanoyl + CMP  (cytosol)

75. phosphatidylglycerol phosphate phosphatase (n-C18:0) (rxn09106_c), EC 3.1.3.27
   H2O + Phosphatidylglycerophosphate dioctadecanoyl => Phosphatidylglycerol dioctadecanoyl + Phosphate + H+  (cytosol)

76. glycerol-3-phosphate acyltransferase (C18:0) (rxn08551_c), EC 2.3.1.15
   H+ + Glycerol-3-phosphate + Octadecanoyl-ACP => ACP + 1-octadecanoyl-sn-glycerol 3-phosphate  (cytosol)

77. DNA replication (dna_rxn)
   dATP + 0.5 dCTP + TTP + 0.5 dGTP + 4 ATP + H2O => DNA replication + 4 ADP + 4 Phosphate + PPi  (cytosol)

78. glycerol-3-phosphate acyltransferase (C14:0) (rxn08547_c), EC 2.3.1.15
   Glycerol-3-phosphate + Myristoyl-ACP => ACP + 1-tetradecanoyl-sn-glycerol 3-phosphate  (cytosol)

79. 1-tetradecanoyl-sn-glycerol 3-phosphate O-acyltransferase (n-C14:0) (rxn08084_c), EC 2.3.1.51
   1-tetradecanoyl-sn-glycerol 3-phosphate + H+ + Myristoyl-ACP => 1,2-ditetradecanoyl-sn-glycerol 3-phosphate + ACP  (cytosol)

80. CDP-diacylglycerol synthetase (n-C14:0) (rxn08307_c), EC 2.7.7.41
   1,2-ditetradecanoyl-sn-glycerol 3-phosphate + CTP => CDP-1,2-ditetradecanoylglycerol + PPi + H+  (cytosol)

81. Phosphatidylglycerol synthase (n-C14:0) (rxn09109_c), EC 2.7.8.5
   Glycerol-3-phosphate + CDP-1,2-ditetradecanoylglycerol => Phosphatidylglycerophosphate ditetradecanoyl + CMP  (cytosol)

82. Phosphatidate phosphatase (n-C14:0) (rxn09063_c), EC 3.1.3.4
   H2O + 1,2-ditetradecanoyl-sn-glycerol 3-phosphate => Phosphate + H+ + 1,2-Diacyl-sn-glycerol ditetradecanoyl  (cytosol)

83. myristoyl-UDP-glucosyltransferase (monoglucosyl) (rxn10281_c)
   1,2-Diacyl-sn-glycerol ditetradecanoyl + UDP-glucose => UDP + Monoglucosyl-1,2 dimyristoylglycerol  (cytosol)

84. myristoyl-UDP-glucosyltransferase (diglucosyl) (rxn10272_c)
   Monoglucosyl-1,2 dimyristoylglycerol + UDP-glucose => Diglucosyl-1,2 dimyristoylglycerol + UDP  (cytosol)

85. Cofactor Pool (cofactor_rxn)
   0.005 Ca2+ + 0.005 BIOT + 0.005 PAN + 0.005 Pyridoxol + 0.005 Folate + 0.005 Nicotinamide + 0.005 ABEE + 0.005 Riboflavin + 0.005 Thiamin + 0.005 Co2+ + 0.005 Mn2+ + 0.005 Mg + 0.005 Na+ + 0.005 Fe2+ + 0.005 K+ + 0.005 Cl- + 0.005 Acetyl-CoA + 0.0005 CoA + 0.0005 FAD + 0.005 NAD + 0.005 NADH + 0.005 NADP + 0.005 NADPH + 0.005 ATP + 0.005 ADP + 0.5 Phosphate + 0.005 PPi + 0.005 GTP + 0.005 GDP => Cofactor Pool  (cytosol)

86. Succinate dehydrogenase (ubiquinone) (rxn33444_c), EC 1.3.5.1
   Succinate => 2 H+ + Fumarate  (cytosol)

87. Acetyl-Coa Carboxylase (Biotin-Dependent) (rxn34705_c), EC 6.4.1.2
   Carboxybiotin-carboxyl-carrier protein + Acetyl-CoA <=> Malonyl-CoA + Holo-[carboxylase]  (cytosol)
   Genes: cdc:CD196_1817 or cdf:CD630_19360

88. B-Ketoacyl Synthetase (Palmitate, N-C16:0) (rxn05291_c)
   14 NADPH + Acetyl-CoA + 20 H+ + 7 Malonyl-CoA => 6 H2O + 14 NADP + 8 CoA + 7 CO2 + Palmitate  (cytosol)

89. biotin carboxylase (rxn34708_c), EC 6.3.4.14
   ATP + H2CO3 + Holo-[carboxylase] <=> ADP + Phosphate + H+ + Carboxybiotin-carboxyl-carrier protein  (cytosol)
   Genes: cdf:CD630_19380